One subsystem of TBepimetabat3475Balanced (celawson87/reverseEcology), a genome-scale metabolic model of an organism or community that the file does not name: 4 reactions and 5 genes.

- Acetyl-CoA + L-Homoserine => CoA + O-Acetyl-L-homoserine in the cytoplasm. Acetyl-CoA:L-homoserine O-acetyltransferase (EC 2.3.1.31), encoded by kb|g.236063.CDS.287.
- H2S + O-Succinyl-L-homoserine => H+ + Homocysteine + Succinate in the cytoplasm. O-Succinyl-L-homoserine succinate-lyase (adding cysteine) (EC 2.5.1.48, 4.2.99.9, 2.5.1.-), encoded by kb|g.236063.CDS.286 or kb|g.236063.CDS.831.
- Homocysteine + S-Adenosyl-L-methionine => H+ + L-Methionine + S-Adenosyl-homocysteine in the cytoplasm. S-Adenosyl-L-methionine:L-homocysteine S-methyltransferase (EC 2.1.1.10), encoded by kb|g.236063.CDS.44.
- ATP + L-Methionine + H2O => Phosphate + PPi + S-Adenosyl-L-methionine in the cytoplasm. ATP:L-methione S-adenosyltransferase (EC 2.5.1.6), encoded by kb|g.236063.CDS.403.

Genes: kb|g.236063.CDS.287, kb|g.236063.CDS.403, kb|g.236063.CDS.286, kb|g.236063.CDS.831, kb|g.236063.CDS.44

Subsystem: Methionine Biosynthesis